Microbial metabolism in diverse environments - Thalassomonas viridans (part 2 of 2)
KEGG pathway tvd01120
Organism: Thalassomonas viridans (Prokaryotes > Bacteria > other Gammaproteobacteria > Thalassomonas)
The steps and any description are KEGG's general ones. This genome's genes are matched to them by orthology.

## Further reactions
Pyruvate <=> Acetyl-CoA. Pyruvate + CoA + NAD+ <=> Acetyl-CoA + CO2 + NADH + H+ (R00209, EC 1.2.1.104). Catalysed by pyruvate dehydrogenase E1 component: aceE (SG34_003740); dihydrolipoyl dehydrogenase: lpdA (SG34_003750), SG34_020770; pyruvate dehydrogenase E2 component (dihydrolipoyllysine-residue acetyltransferase): aceF (SG34_003745).
Succinate semialdehyde <=> Succinate. Succinate semialdehyde + NAD+ + H2O <=> Succinate + NADH + H+ (R00713, EC 1.2.1.16). Catalysed by succinate-semialdehyde dehydrogenase / glutarate-semialdehyde dehydrogenase: SG34_005865.
Succinate semialdehyde <=> Succinate. Succinate semialdehyde + NADP+ + H2O <=> Succinate + NADPH + H+ (R00714, EC 1.2.1.16, 1.2.1.79). Catalysed by succinate-semialdehyde dehydrogenase / glutarate-semialdehyde dehydrogenase: SG34_005865.
L-Glutamate <=> L-Glutamine. 2 L-Glutamate + NADP+ <=> L-Glutamine + 2-Oxoglutarate + NADPH + H+ (R00114, EC 1.4.1.13). Catalysed by glutamate synthase (NADPH) large chain: gltB; glutamate synthase (NADPH) small chain: SG34_027280.
L-Glutamate <=> 2-Oxoglutarate. L-Glutamate + NAD+ + H2O <=> 2-Oxoglutarate + Ammonia + NADH + H+ (R00243, EC 1.4.1.2). Catalysed by glutamate dehydrogenase: SG34_012585.
2-Oxoglutarate <=> Succinyl-CoA. 2-Oxoglutarate + CoA + NAD+ <=> Succinyl-CoA + CO2 + NADH + H+ (R08549, EC 1.2.1.105). Catalysed by 2-oxoglutarate dehydrogenase E1 component: SG34_009255; dihydrolipoyl dehydrogenase: lpdA, SG34_020770; 2-oxoglutarate dehydrogenase E2 component (dihydrolipoamide succinyltransferase): odhB (SG34_009260).
L-Glutamate <=> L-Glutamyl-tRNA(Glu). tRNA(Glu) + L-Glutamate + ATP <=> L-Glutamyl-tRNA(Glu) + Diphosphate + AMP (R05578, EC 6.1.1.17). Catalysed by glutamyl-tRNA synthetase: gltX (SG34_017500).
L-Glutamyl-tRNA(Glu) <=> (S)-4-Amino-5-oxopentanoate. L-Glutamyl-tRNA(Glu) + NADPH + H+ <=> (S)-4-Amino-5-oxopentanoate + tRNA(Glu) + NADP+ (R04109, EC 1.2.1.70). Catalysed by glutamyl-tRNA reductase: SG34_008375.
(S)-4-Amino-5-oxopentanoate <=> 5-Aminolevulinate. 5-Aminolevulinate <=> (S)-4-Amino-5-oxopentanoate (R02272, EC 5.4.3.8). Catalysed by glutamate-1-semialdehyde 2,1-aminomutase: SG34_020705, hemL (SG34_024845).
5-Aminolevulinate <=> Porphobilinogen. 2 5-Aminolevulinate <=> Porphobilinogen + 2 H2O (R00036, EC 4.2.1.24). Catalysed by porphobilinogen synthase: hemB (SG34_000575).
Porphobilinogen <=> Hydroxymethylbilane. 4 Porphobilinogen + H2O <=> Hydroxymethylbilane + 4 Ammonia (R00084, EC 2.5.1.61). Catalysed by hydroxymethylbilane synthase: hemC (SG34_000640).
Hydroxymethylbilane <=> Uroporphyrinogen III. Hydroxymethylbilane <=> Uroporphyrinogen III + H2O (R03165, EC 4.2.1.75). Catalysed by uroporphyrinogen-III synthase: SG34_000635.
Uroporphyrinogen III <=> Precorrin 2. 2 S-Adenosyl-L-methionine + Uroporphyrinogen III <=> 2 S-Adenosyl-L-homocysteine + Precorrin 2 (R03194, EC 2.1.1.107). Catalysed by uroporphyrin-III C-methyltransferase / precorrin-2 dehydrogenase / sirohydrochlorin ferrochelatase: cobA (SG34_002100), SG34_026010; uroporphyrin-III C-methyltransferase: cobA (SG34_005805), cobA (SG34_013460); uroporphyrin-III C-methyltransferase: SG34_000630.
Precorrin 2 <=> Sirohydrochlorin. Precorrin 2 + NAD+ <=> Sirohydrochlorin + NADH + H+ (R03947, EC 1.3.1.76). Catalysed by uroporphyrin-III C-methyltransferase / precorrin-2 dehydrogenase / sirohydrochlorin ferrochelatase: cobA, SG34_026010.
Isocitrate <=> Glyoxylate. Isocitrate <=> Succinate + Glyoxylate (R00479, EC 4.1.3.1). Catalysed by isocitrate/methylisocitrate lyase: SG34_022135.
Isocitrate <=> 2-Oxoglutarate. Isocitrate + NAD+ <=> 2-Oxoglutarate + CO2 + NADH + H+ (R00709, EC 1.1.1.41). Catalysed by isocitrate dehydrogenase (NAD+): SG34_008435.
3-Phospho-D-glycerate <=> 3-Phosphonooxypyruvate. 3-Phospho-D-glycerate + NAD+ <=> 3-Phosphonooxypyruvate + NADH + H+ (R01513, EC 1.1.1.95). Catalysed by D-3-phosphoglycerate dehydrogenase / 2-oxoglutarate reductase: serA (SG34_021510).
Glycerone phosphate <=> Methylglyoxal. Glycerone phosphate <=> Methylglyoxal + Orthophosphate (R01016, EC 4.2.3.3). Catalysed by methylglyoxal synthase: SG34_016260.
D-Ribose 5-phosphate <=> 5-Phospho-alpha-D-ribose 1-diphosphate. ATP + D-Ribose 5-phosphate <=> AMP + 5-Phospho-alpha-D-ribose 1-diphosphate (R01049, EC 2.7.6.1). Catalysed by ribose-phosphate pyrophosphokinase: SG34_008360, SG34_008655.
Glutaconyl-1-CoA <=> Crotonoyl-CoA. Glutaconyl-1-CoA <=> Crotonoyl-CoA + CO2 (R03028, EC 1.3.8.6, 7.2.4.5). Catalysed by carboxybiotin decarboxylase: SG34_005220.
L-Serine <=> O-Acetyl-L-serine. L-Serine + Acetyl-CoA <=> O-Acetyl-L-serine + CoA (R00586, EC 2.3.1.30). Catalysed by serine O-acetyltransferase: cysE (SG34_022860), SG34_027515.
Hydrogen sulfide + O-Acetyl-L-serine <=> Acetate + L-Cysteine. O-Acetyl-L-serine + Hydrogen sulfide <=> L-Cysteine + Acetate (R00897, EC 2.5.1.47). Catalysed by cysteine synthase: SG34_012365, cysK (SG34_018765).
L-Serine <=> 5,10-Methylenetetrahydromethanopterin. L-Serine + 5,6,7,8-Tetrahydromethanopterin <=> 5,10-Methylenetetrahydromethanopterin + Glycine + H2O (R09099, EC 2.1.2.1). Catalysed by glycine hydroxymethyltransferase: SG34_005960.
2-Phospho-D-glycerate <=> 3-Phospho-D-glycerate (R01518, EC 5.4.2.12). Catalysed by 2,3-bisphosphoglycerate-independent phosphoglycerate mutase: SG34_027440.
alpha-D-Glucose 6-phosphate <=> beta-D-Fructose 6-phosphate (R02740, EC 5.3.1.9). Catalysed by glucose-6-phosphate isomerase: pgi.
4-Maleylacetoacetate <=> 4-Fumarylacetoacetate (R03181, EC 5.2.1.2). Catalysed by maleylacetoacetate isomerase: maiA (SG34_008955).
4-Hydroxybenzoate <=> Phenol. 4-Hydroxybenzoate <=> Phenol + CO2 (R01238, EC 4.1.1.61). Catalysed by flavin prenyltransferase: SG34_002230.
3,4-Dihydroxybenzoate <=> 3-Carboxy-cis,cis-muconate. 3,4-Dihydroxybenzoate + Oxygen <=> 3-Carboxy-cis,cis-muconate (R01631, EC 1.13.11.3). Catalysed by protocatechuate 3,4-dioxygenase, beta subunit: SG34_019775.
Formate <=> CO2. Formate + NAD+ <=> H+ + CO2 + NADH (R00519, EC 1.17.1.9). Catalysed by formate dehydrogenase major subunit: fdhF (SG34_027765); formate dehydrogenase iron-sulfur subunit: SG34_027770; formate dehydrogenase subunit delta: SG34_027755; formate dehydrogenase subunit gamma: SG34_027775.
S-(Hydroxymethyl)glutathione <=> S-Formylglutathione. S-(Hydroxymethyl)glutathione + NAD+ <=> S-Formylglutathione + NADH + H+ (R06983, EC 1.1.1.284). Catalysed by S-(hydroxymethyl)glutathione dehydrogenase / alcohol dehydrogenase: SG34_031525.
S-Formylglutathione <=> Formate. S-Formylglutathione + H2O <=> Formate + Glutathione (R00527, EC 3.1.2.12). Catalysed by S-formylglutathione hydrolase: fghA (SG34_031530).
Methylamine <=> N-Methyl-L-glutamate. Methylamine + L-Glutamate <=> Ammonia + N-Methyl-L-glutamate (R01586, EC 2.1.1.21). Catalysed by methylamine---glutamate N-methyltransferase subunit C: SG34_011230.
Coenzyme F420 <=> Coenzyme F420-3. ATP + Coenzyme F420 + L-Glutamate <=> ADP + Coenzyme F420-3 + Orthophosphate (R09401, EC 6.3.2.32). Catalysed by gamma-F420-2:alpha-L-glutamate ligase: SG34_028010.
D-Gluconic acid <=> 2-Keto-D-gluconic acid. D-Gluconic acid + FAD <=> 2-Keto-D-gluconic acid + FADH2 (R01741, EC 1.1.99.3). Catalysed by gluconate 2-dehydrogenase gamma chain: SG34_001285.
L-Aspartate 4-semialdehyde <=> (2S,4S)-4-Hydroxy-2,3,4,5-tetrahydrodipicolinate. L-Aspartate 4-semialdehyde + Pyruvate <=> (2S,4S)-4-Hydroxy-2,3,4,5-tetrahydrodipicolinate + H2O (R10147, EC 4.3.3.7). Catalysed by 4-hydroxy-tetrahydrodipicolinate synthase: dapA (SG34_006775), SG34_010010, SG34_011030, SG34_027245.
3-Hydroxypimeloyl-CoA <=> 3-Oxopimeloyl-CoA. 3-Hydroxypimeloyl-CoA + NAD+ <=> 3-Oxopimeloyl-CoA + NADH + H+ (R05305, EC 1.1.1.35). Catalysed by 3-hydroxyacyl-CoA dehydrogenase / enoyl-CoA hydratase / 3-hydroxybutyryl-CoA epimerase: SG34_020085, fadJ; 3-hydroxyacyl-CoA dehydrogenase / enoyl-CoA hydratase / 3-hydroxybutyryl-CoA epimerase / enoyl-CoA isomerase: fadB.
3-Oxopimeloyl-CoA <=> Glutaryl-CoA. 3-Oxopimeloyl-CoA + CoA <=> Glutaryl-CoA + Acetyl-CoA (R05586, EC 2.3.1.16). Catalysed by acetyl-CoA acyltransferase: fadI, fadA.
Xanthine <=> Urate. Xanthine + NAD+ + H2O <=> Urate + NADH + H+ (R02103, EC 1.17.1.4). Catalysed by xanthine dehydrogenase small subunit: xdhA (SG34_017110); xanthine dehydrogenase large subunit: xdhB (SG34_017105).
5-Hydroxyisourate <=> 5-Hydroxy-2-oxo-4-ureido-2,5-dihydro-1H-imidazole-5-carboxylate. 5-Hydroxyisourate + H2O <=> 5-Hydroxy-2-oxo-4-ureido-2,5-dihydro-1H-imidazole-5-carboxylate (R06601, EC 3.5.2.17). Catalysed by 5-hydroxyisourate hydrolase: uraH (SG34_017085).
5-Hydroxy-2-oxo-4-ureido-2,5-dihydro-1H-imidazole-5-carboxylate <=> (S)-Allantoin. 5-Hydroxy-2-oxo-4-ureido-2,5-dihydro-1H-imidazole-5-carboxylate <=> (S)-Allantoin + CO2 (R06604, EC 4.1.1.97). Catalysed by 2-oxo-4-hydroxy-4-carboxy-5-ureidoimidazoline decarboxylase: uraD (SG34_017090).
(S)-Allantoin <=> Allantoate. (S)-Allantoin + H2O <=> Allantoate (R02425, EC 3.5.2.5). Catalysed by allantoinase: puuE (SG34_013680).
Allantoate <=> (S)-Ureidoglycolate + Urea. Allantoate + H2O <=> (S)-Ureidoglycolate + Urea (R02422, EC 3.5.3.4). Catalysed by allantoicase: alc (SG34_017095).
Ammonia <=> L-Glutamine. ATP + L-Glutamate + Ammonia <=> ADP + Orthophosphate + L-Glutamine (R00253, EC 6.3.1.2). Catalysed by glutamine synthetase: SG34_002165, glnA (SG34_025910).
Acrylic acid <=> Acrylamide. Acrylic acid + Ammonia <=> Acrylamide + H2O (R05551, EC 3.5.1.4). Catalysed by amidase: SG34_030860.
3'-Phosphoadenylyl sulfate <=> Adenylyl sulfate. 3'-Phosphoadenylyl sulfate + H2O <=> Adenylyl sulfate + Orthophosphate (R00508, EC 3.1.3.7). Catalysed by 3'(2'), 5'-bisphosphate nucleotidase: cysQ (SG34_001450), cysQ (SG34_031275).
O-Succinyl-L-homoserine + Hydrogen sulfide <=> L-Homocysteine + Succinate (R01288, EC 2.5.1.48). Catalysed by cystathionine gamma-synthase: metB (SG34_026185).
Thiosulfate <=> Sulfite. Thiosulfate + Cyanide ion <=> Sulfite + Thiocyanate (R01931, EC 2.8.1.1). Catalysed by thiosulfate/3-mercaptopyruvate sulfurtransferase: SG34_025310; thiosulfate sulfurtransferase: glpE (SG34_001130).
D-Glucose 1-phosphate <=> UDP-glucose. UTP + D-Glucose 1-phosphate <=> Diphosphate + UDP-glucose (R00289, EC 2.7.7.9). Catalysed by UTP--glucose-1-phosphate uridylyltransferase: galU (SG34_021485).
UDP-glucose <=> UDP-glucuronate. UDP-glucose + H2O + 2 NAD+ <=> UDP-glucuronate + 2 NADH + 2 H+ (R00286, EC 1.1.1.22). Catalysed by UDPglucose 6-dehydrogenase: SG34_021490.
O-Phospho-L-serine <=> L-Serine. O-Phospho-L-serine + H2O <=> L-Serine + Orthophosphate (R00582, EC 3.1.3.3). Catalysed by phosphoserine phosphatase: serB (SG34_005655).
(R)-Lactate <=> Pyruvate. (R)-Lactate + NAD+ <=> Pyruvate + NADH + H+ (R00704, EC 1.1.1.28). Catalysed by D-lactate dehydrogenase: SG34_015070.
Ethanol <=> Acetaldehyde. Ethanol + NAD+ <=> Acetaldehyde + NADH + H+ (R00754, EC 1.1.1.1). Catalysed by alcohol dehydrogenase: SG34_031070; S-(hydroxymethyl)glutathione dehydrogenase / alcohol dehydrogenase: SG34_031525.
D-Fructose 1-phosphate <=> Glycerone phosphate. D-Fructose 1-phosphate <=> Glycerone phosphate + D-Glyceraldehyde (R02568, EC 4.1.2.13). Catalysed by fructose-bisphosphate aldolase, class I: SG34_022115; fructose-bisphosphate aldolase, class II: SG34_022120.
alpha-D-Glucose <=> beta-D-Glucose (R01602, EC 5.1.3.3). Catalysed by aldose 1-epimerase: SG34_033605.
beta-D-Glucose <=> beta-D-Glucose 6-phosphate. ATP + beta-D-Glucose <=> ADP + beta-D-Glucose 6-phosphate (R01600, EC 2.7.1.2). Catalysed by glucokinase: SG34_016650.
alpha-D-Glucose <=> alpha-D-Glucose 6-phosphate. ATP + alpha-D-Glucose <=> ADP + alpha-D-Glucose 6-phosphate (R01786, EC 2.7.1.2). Catalysed by glucokinase: SG34_016650.
D-Glucose 1-phosphate <=> alpha-D-Glucose 6-phosphate (R00959, EC 5.4.2.2). Catalysed by phosphoglucomutase: SG34_019095.
Butanoyl-CoA <=> Crotonoyl-CoA. Butanoyl-CoA + NAD+ <=> Crotonoyl-CoA + NADH + H+ (R01171, EC 1.3.1.44). Catalysed by enoyl-[acyl-carrier protein] reductase / trans-2-enoyl-CoA reductase (NAD+): SG34_024435.
Butanoyl-CoA <=> Crotonoyl-CoA. Butanoyl-CoA + FAD <=> FADH2 + Crotonoyl-CoA (R01175, EC 1.3.8.1). Catalysed by butyryl-CoA dehydrogenase: SG34_004530.
Benzoyl phosphate <=> Benzoate. Benzoyl phosphate + H2O <=> Benzoate + Orthophosphate (R01421, EC 3.6.1.7). Catalysed by acylphosphatase: SG34_013190.
Pyridoxamine <=> Pyridoxal. Pyridoxamine + H2O + Oxygen <=> Pyridoxal + Ammonia + Hydrogen peroxide (R01710, EC 1.4.3.5). Catalysed by pyridoxamine 5'-phosphate oxidase: pdxH (SG34_005230).
Pyridoxine <=> Pyridoxal. Pyridoxine + Oxygen <=> Pyridoxal + Hydrogen peroxide (R01711, EC 1.4.3.5). Catalysed by pyridoxamine 5'-phosphate oxidase: pdxH.
L-Homoserine <=> O-Phospho-L-homoserine. ATP + L-Homoserine <=> ADP + O-Phospho-L-homoserine (R01771, EC 2.7.1.39). Catalysed by homoserine kinase: thrB (SG34_004690).
O-Phospho-L-homoserine <=> L-Threonine. O-Phospho-L-homoserine + H2O <=> L-Threonine + Orthophosphate (R01466, EC 4.2.3.1). Catalysed by threonine synthase: thrC (SG34_004695).
L-Threonine <=> Glycine. L-Threonine <=> Glycine + Acetaldehyde (R00751, EC 4.1.2.48). Catalysed by threonine aldolase: ltaE (SG34_023735).
L-Homoserine <=> L-Aspartate 4-semialdehyde. L-Homoserine + NAD+ <=> L-Aspartate 4-semialdehyde + NADH + H+ (R01773, EC 1.1.1.3). Catalysed by bifunctional aspartokinase / homoserine dehydrogenase 1: thrA; bifunctional aspartokinase / homoserine dehydrogenase 2: metL.
L-Homoserine <=> L-Aspartate 4-semialdehyde. L-Homoserine + NADP+ <=> L-Aspartate 4-semialdehyde + NADPH + H+ (R01775, EC 1.1.1.3). Catalysed by bifunctional aspartokinase / homoserine dehydrogenase 1: thrA; bifunctional aspartokinase / homoserine dehydrogenase 2: metL.
L-Homoserine <=> O-Succinyl-L-homoserine. Succinyl-CoA + L-Homoserine <=> CoA + O-Succinyl-L-homoserine (R01777, EC 2.3.1.46). Catalysed by homoserine O-succinyltransferase/O-acetyltransferase: metA (SG34_005635).
N-Succinyl-LL-2,6-diaminoheptanedioate <=> LL-2,6-Diaminoheptanedioate. N-Succinyl-LL-2,6-diaminoheptanedioate + H2O <=> Succinate + LL-2,6-Diaminoheptanedioate (R02734, EC 3.5.1.18). Catalysed by succinyl-diaminopimelate desuccinylase: dapE (SG34_012615).
LL-2,6-Diaminoheptanedioate <=> meso-2,6-Diaminoheptanedioate (R02735, EC 5.1.1.7). Catalysed by diaminopimelate epimerase: dapF (SG34_000660), dapF (SG34_013770).
meso-2,6-Diaminoheptanedioate <=> L-Lysine. meso-2,6-Diaminoheptanedioate <=> L-Lysine + CO2 (R00451, EC 4.1.1.20). Catalysed by diaminopimelate decarboxylase: lysA (SG34_000655), SG34_027235, SG34_030445.
2-Carboxy-2,5-dihydro-5-oxofuran-2-acetate <=> 2-Oxo-2,3-dihydrofuran-5-acetate. 2-Carboxy-2,5-dihydro-5-oxofuran-2-acetate <=> 2-Oxo-2,3-dihydrofuran-5-acetate + CO2 (R03470, EC 4.1.1.44). Catalysed by 4-carboxymuconolactone decarboxylase: SG34_011525, SG34_011540.
Geranoyl-CoA <=> 3-(4-Methylpent-3-en-1-yl)pent-2-enedioyl-CoA. ATP + Geranoyl-CoA + HCO3- <=> ADP + Orthophosphate + 3-(4-Methylpent-3-en-1-yl)pent-2-enedioyl-CoA (R03494, EC 6.4.1.5). Catalysed by geranyl-CoA carboxylase alpha subunit: SG34_012000; geranyl-CoA carboxylase beta subunit: SG34_012015.
3-(4-Methylpent-3-en-1-yl)pent-2-enedioyl-CoA <=> 3-Hydroxy-3-(4-methylpent-3-en-1-yl)glutaryl-CoA. 3-Hydroxy-3-(4-methylpent-3-en-1-yl)glutaryl-CoA <=> 3-(4-Methylpent-3-en-1-yl)pent-2-enedioyl-CoA + H2O (R03493, EC 4.2.1.57). Catalysed by isohexenylglutaconyl-CoA hydratase: SG34_012005.
3-Hydroxy-3-(4-methylpent-3-en-1-yl)glutaryl-CoA <=> 7-Methyl-3-oxo-6-octenoyl-CoA. 3-Hydroxy-3-(4-methylpent-3-en-1-yl)glutaryl-CoA <=> 7-Methyl-3-oxo-6-octenoyl-CoA + Acetate (R08090, EC 4.1.3.4). Catalysed by hydroxymethylglutaryl-CoA lyase: SG34_011660.
7-Methyl-3-oxo-6-octenoyl-CoA <=> 5-Methylhex-4-enoyl-CoA + Acetyl-CoA. 7-Methyl-3-oxo-6-octenoyl-CoA + CoA <=> 5-Methylhex-4-enoyl-CoA + Acetyl-CoA (R08091, EC 2.3.1.16). Catalysed by acetyl-CoA acyltransferase: fadI, fadA.
(2E)-5-Methylhexa-2,4-dienoyl-CoA <=> 3-Hydroxy-5-methylhex-4-enoyl-CoA. (2E)-5-Methylhexa-2,4-dienoyl-CoA + H2O <=> 3-Hydroxy-5-methylhex-4-enoyl-CoA (R08093, EC 4.2.1.17). Catalysed by 3-hydroxyacyl-CoA dehydrogenase / enoyl-CoA hydratase / 3-hydroxybutyryl-CoA epimerase: SG34_020085, fadJ; 3-hydroxyacyl-CoA dehydrogenase / enoyl-CoA hydratase / 3-hydroxybutyryl-CoA epimerase / enoyl-CoA isomerase: fadB.
3-Hydroxy-5-methylhex-4-enoyl-CoA <=> 5-Methyl-3-oxo-4-hexenoyl-CoA. 3-Hydroxy-5-methylhex-4-enoyl-CoA + NAD+ <=> 5-Methyl-3-oxo-4-hexenoyl-CoA + NADH + H+ (R08094, EC 1.1.1.35). Catalysed by 3-hydroxyacyl-CoA dehydrogenase / enoyl-CoA hydratase / 3-hydroxybutyryl-CoA epimerase: SG34_020085, fadJ; 3-hydroxyacyl-CoA dehydrogenase / enoyl-CoA hydratase / 3-hydroxybutyryl-CoA epimerase / enoyl-CoA isomerase: fadB.
5-Methyl-3-oxo-4-hexenoyl-CoA <=> 3-Methylcrotonyl-CoA. 5-Methyl-3-oxo-4-hexenoyl-CoA + CoA <=> 3-Methylcrotonyl-CoA + Acetyl-CoA (R08095, EC 2.3.1.16). Catalysed by acetyl-CoA acyltransferase: fadI, fadA.
2-Aminoethylphosphonate <=> Phosphonoacetaldehyde. 2-Aminoethylphosphonate + Pyruvate <=> Phosphonoacetaldehyde + L-Alanine (R04152, EC 2.6.1.37). Catalysed by 2-aminoethylphosphonate-pyruvate transaminase: phnW (SG34_031000).
O-Phospho-L-serine <=> 3-Phosphonooxypyruvate. O-Phospho-L-serine + 2-Oxoglutarate <=> 3-Phosphonooxypyruvate + L-Glutamate (R04173, EC 2.6.1.52). Catalysed by phosphoserine aminotransferase: serC (SG34_016405).
2,3,4,5-Tetrahydrodipicolinate <=> (2S,4S)-4-Hydroxy-2,3,4,5-tetrahydrodipicolinate. 2,3,4,5-Tetrahydrodipicolinate + NAD+ + H2O <=> (2S,4S)-4-Hydroxy-2,3,4,5-tetrahydrodipicolinate + NADH + H+ (R04198, EC 1.17.1.8). Catalysed by 4-hydroxy-tetrahydrodipicolinate reductase: dapB (SG34_017775).
2,3,4,5-Tetrahydrodipicolinate <=> (2S,4S)-4-Hydroxy-2,3,4,5-tetrahydrodipicolinate. 2,3,4,5-Tetrahydrodipicolinate + NADP+ + H2O <=> (2S,4S)-4-Hydroxy-2,3,4,5-tetrahydrodipicolinate + NADPH + H+ (R04199, EC 1.17.1.8). Catalysed by 4-hydroxy-tetrahydrodipicolinate reductase: dapB.
2,3,4,5-Tetrahydrodipicolinate <=> N-Succinyl-2-L-amino-6-oxoheptanedioate. Succinyl-CoA + 2,3,4,5-Tetrahydrodipicolinate + H2O <=> CoA + N-Succinyl-2-L-amino-6-oxoheptanedioate (R04365, EC 2.3.1.117). Catalysed by 2,3,4,5-tetrahydropyridine-2,6-dicarboxylate N-succinyltransferase: dapD (SG34_008520), SG34_027240.
N-Succinyl-LL-2,6-diaminoheptanedioate <=> N-Succinyl-2-L-amino-6-oxoheptanedioate. N-Succinyl-LL-2,6-diaminoheptanedioate + 2-Oxoglutarate <=> N-Succinyl-2-L-amino-6-oxoheptanedioate + L-Glutamate (R04475, EC 2.6.1.17). Catalysed by acetylornithine/N-succinyldiaminopimelate aminotransferase: SG34_002080.
1,2-Dichloroethane <=> 2-Chloroethanol. 1,2-Dichloroethane + H2O <=> 2-Chloroethanol + Hydrochloric acid (R05284, EC 3.8.1.5). Catalysed by haloalkane dehalogenase: SG34_004245.
trans-1,3-Dichloropropene <=> trans-3-Chloro-2-propene-1-ol. trans-1,3-Dichloropropene + H2O <=> trans-3-Chloro-2-propene-1-ol + Hydrochloric acid (R05367, EC 3.8.1.5). Catalysed by haloalkane dehalogenase: SG34_004245.
trans-3-Chloro-2-propene-1-ol <=> trans-3-Chloroallyl aldehyde. trans-3-Chloro-2-propene-1-ol + NAD+ <=> trans-3-Chloroallyl aldehyde + NADH + H+ (R05233, EC 1.1.1.1). Catalysed by alcohol dehydrogenase: SG34_031070; S-(hydroxymethyl)glutathione dehydrogenase / alcohol dehydrogenase: SG34_031525.
cis-1,3-Dichloropropene <=> cis-3-Chloro-2-propene-1-ol. cis-1,3-Dichloropropene + H2O <=> cis-3-Chloro-2-propene-1-ol + Hydrochloric acid (R05368, EC 3.8.1.5). Catalysed by haloalkane dehalogenase: SG34_004245.
cis-3-Chloro-2-propene-1-ol <=> cis-3-Chloroallyl aldehyde. cis-3-Chloro-2-propene-1-ol + NAD+ <=> cis-3-Chloroallyl aldehyde + NADH + H+ (R05234, EC 1.1.1.1). Catalysed by alcohol dehydrogenase: SG34_031070; S-(hydroxymethyl)glutathione dehydrogenase / alcohol dehydrogenase: SG34_031525.
1,3,4,6-Tetrachloro-1,4-cyclohexadiene <=> 2,4,5-Trichloro-2,5-cyclohexadiene-1-ol. 1,3,4,6-Tetrachloro-1,4-cyclohexadiene + H2O <=> 2,4,5-Trichloro-2,5-cyclohexadiene-1-ol + Hydrochloric acid (R05369, EC 3.8.1.5). Catalysed by haloalkane dehalogenase: SG34_004245.
2,4,5-Trichloro-2,5-cyclohexadiene-1-ol <=> 2,5-Dichloro-2,5-cyclohexadiene-1,4-diol. 2,4,5-Trichloro-2,5-cyclohexadiene-1-ol + H2O <=> 2,5-Dichloro-2,5-cyclohexadiene-1,4-diol + Hydrochloric acid (R05370, EC 3.8.1.5). Catalysed by haloalkane dehalogenase: SG34_004245.
Benzoylacetyl-CoA <=> Benzoyl-CoA. Benzoylacetyl-CoA + CoA <=> Benzoyl-CoA + Acetyl-CoA (R05506, EC 2.3.1.16). Catalysed by acetyl-CoA acyltransferase: fadI, fadA.
1-Hydroxymethylnaphthalene <=> 1-Naphthaldehyde. 1-Hydroxymethylnaphthalene + NAD+ <=> 1-Naphthaldehyde + NADH + H+ (R06917, EC 1.1.1.1). Catalysed by alcohol dehydrogenase: SG34_031070; S-(hydroxymethyl)glutathione dehydrogenase / alcohol dehydrogenase: SG34_031525.
(2-Naphthyl)methanol <=> 2-Naphthaldehyde. (2-Naphthyl)methanol + NAD+ <=> 2-Naphthaldehyde + NADH + H+ (R06927, EC 1.1.1.1). Catalysed by alcohol dehydrogenase: SG34_031070; S-(hydroxymethyl)glutathione dehydrogenase / alcohol dehydrogenase: SG34_031525.
2-Phenylacetamide <=> Phenylacetic acid. 2-Phenylacetamide + H2O <=> Phenylacetic acid + Ammonia (R02540, EC 3.5.1.4). Catalysed by amidase: SG34_030860.
beta-1,2,3,4,5,6-Hexachlorocyclohexane <=> beta-2,3,4,5,6-Pentachlorocyclohexanol. beta-1,2,3,4,5,6-Hexachlorocyclohexane + H2O <=> beta-2,3,4,5,6-Pentachlorocyclohexanol + Hydrochloric acid (R07669, EC 3.8.1.5). Catalysed by haloalkane dehalogenase: SG34_004245.
beta-2,3,4,5,6-Pentachlorocyclohexanol <=> beta-2,3,5,6-Tetrachloro-1,4-cyclohexanediol. beta-2,3,4,5,6-Pentachlorocyclohexanol + H2O <=> beta-2,3,5,6-Tetrachloro-1,4-cyclohexanediol + Hydrochloric acid (R07670, EC 3.8.1.5). Catalysed by haloalkane dehalogenase: SG34_004245.
Benzamide <=> Benzoate. Benzamide + H2O <=> Benzoate + Ammonia (R05590, EC 3.5.1.4). Catalysed by amidase: SG34_030860.
Trinitrotoluene <=> 4-Hydroxylamino-2,6-dinitrotoluene. Trinitrotoluene + 2 NADPH + 2 H+ <=> 4-Hydroxylamino-2,6-dinitrotoluene + 2 NADP+ + H2O (R08014, EC 1.-.-.-). Catalysed by N-ethylmaleimide reductase: SG34_018820.
Trinitrotoluene <=> 4-Hydroxylamino-2,6-dinitrotoluene. Trinitrotoluene + 2 NADH + 2 H+ <=> 4-Hydroxylamino-2,6-dinitrotoluene + 2 NAD+ + H2O (R08017, EC 1.-.-.-). Catalysed by N-ethylmaleimide reductase: SG34_018820.
Trinitrotoluene <=> 2-Hydroxylamino-4,6-dinitrotoluene. Trinitrotoluene + 2 NADH + 2 H+ <=> 2-Hydroxylamino-4,6-dinitrotoluene + 2 NAD+ + H2O (R08042, EC 1.-.-.-). Catalysed by N-ethylmaleimide reductase: SG34_018820.
Links (R)-(+)-Citronellal and Citronellate. (R)-(+)-Citronellal + NAD+ + H2O <=> Citronellate + NADH + H+ (R08087, EC 1.2.1.-). Catalysed by citronellol/citronellal dehydrogenase: SG34_012020; citronellol/citronellal dehydrogenase: SG34_011995.
Citronellyl-CoA <=> Geranoyl-CoA. Citronellyl-CoA + Acceptor <=> Geranoyl-CoA + Reduced acceptor (R08089, EC 1.3.99.-). Catalysed by citronellyl-CoA dehydrogenase: SG34_012010.
Links (S)-(-)-Citronellal and Citronellate. (S)-(-)-Citronellal + NAD+ + H2O <=> Citronellate + NADH + H+ (R08096, EC 1.2.1.-). Catalysed by citronellol/citronellal dehydrogenase: SG34_012020; citronellol/citronellal dehydrogenase: SG34_011995.
Links beta-Citronellol and (R)-(+)-Citronellal. beta-Citronellol + NAD+ <=> (R)-(+)-Citronellal + NADH + H+ (R10125, EC 1.1.1.-). Catalysed by citronellol/citronellal dehydrogenase: SG34_012020; citronellol/citronellal dehydrogenase: SG34_011995.
Links (-)-Citronellol and (S)-(-)-Citronellal. (-)-Citronellol + NAD+ <=> (S)-(-)-Citronellal + NADH + H+ (R10126, EC 1.1.1.-). Catalysed by citronellol/citronellal dehydrogenase: SG34_012020; citronellol/citronellal dehydrogenase: SG34_011995.
Methanesulfonic acid <=> Sulfite. Methanesulfonic acid + Reduced FMN + Oxygen <=> FMN + Sulfite + H2O + Formaldehyde (R10206, EC 1.14.14.34, 1.14.14.5). Catalysed by alkanesulfonate monooxygenase: SG34_014700.
3,24-Dioxocholest-4-en-26-oyl-CoA <=> 3-Oxochol-4-en-24-oyl-CoA. 3,24-Dioxocholest-4-en-26-oyl-CoA + CoA <=> 3-Oxochol-4-en-24-oyl-CoA + Propanoyl-CoA (R13467, EC 2.3.1.16). Catalysed by acetyl-CoA acyltransferase: fadI, fadA.
3,22-Dioxochol-4-en-24-oyl-CoA <=> 3-Oxopregnene-20-carboxyl-CoA. 3,22-Dioxochol-4-en-24-oyl-CoA + CoA <=> 3-Oxopregnene-20-carboxyl-CoA + Acetyl-CoA (R13471, EC 2.3.1.16). Catalysed by acetyl-CoA acyltransferase: fadI, fadA.
3-[(3aS,4S,5R,7aS)-5-Hydroxy-7a-methyl-1-oxooctahydro-1H-inden-4-yl]-3-oxopropanoyl-CoA <=> (3aS,4S,5R,7aS)-5-Hydroxy-7a-methyl-1-oxooctahydro-1H-indene-4-carboxyl-CoA + Acetyl-CoA. 3-[(3aS,4S,5R,7aS)-5-Hydroxy-7a-methyl-1-oxooctahydro-1H-inden-4-yl]-3-oxopropanoyl-CoA + CoA <=> (3aS,4S,5R,7aS)-5-Hydroxy-7a-methyl-1-oxooctahydro-1H-indene-4-carboxyl-CoA + Acetyl-CoA (R13479, EC 2.3.1.16). Catalysed by acetyl-CoA acyltransferase: fadI, fadA.
9-Carboxy-6-methyl-3,7-dioxononanoyl-CoA <=> 7-Carboxy-4-methyl-5-oxoheptanoyl-CoA. 9-Carboxy-6-methyl-3,7-dioxononanoyl-CoA + CoA <=> 7-Carboxy-4-methyl-5-oxoheptanoyl-CoA + Acetyl-CoA (R13483, EC 2.3.1.16). Catalysed by acetyl-CoA acyltransferase: fadI, fadA.

## Other genes on the map
SG34_015350: CoA transferase [K01796; EC 5.1.99.4]
fdx (SG34_022825): ISC system 2Fe-2S type ferredoxin [K04755]

## Modules complete in this genome
Pentose phosphate pathway (Pentose phosphate cycle) (M00004)
Pentose phosphate pathway, oxidative phase, glucose-6P => ribulose-5P (M00006)
Pentose phosphate pathway, non-oxidative phase, fructose-6P => ribose-5P (M00007)
Entner-Doudoroff pathway, glucose-6P => glyceraldehyde-3P + pyruvate (M00008)
Assimilatory sulfate reduction, sulfate => H2S (M00176)
Denitrification, nitrate => nitrogen (M00529)
Dissimilatory nitrate reduction, nitrate => ammonia (M00530)
Phosphate acetyltransferase-acetate kinase pathway, acetyl-CoA => acetate (M00579)
Methylcitrate cycle (M00982)

## Related pathways
Glycolysis / Gluconeogenesis; Citrate cycle (TCA cycle); Pentose phosphate pathway; Fructose and mannose metabolism; Ascorbate and aldarate metabolism; Purine metabolism; Glycine, serine and threonine metabolism; Lysine biosynthesis; Lysine degradation; Tyrosine metabolism; Phenylalanine metabolism; Chlorocyclohexane and chlorobenzene degradation; Benzoate degradation; Phosphonate and phosphinate metabolism; Inositol phosphate metabolism; Pyruvate metabolism; Xylene degradation; Chloroalkane and chloroalkene degradation; Naphthalene degradation; Aminobenzoate degradation; Glyoxylate and dicarboxylate metabolism; Nitrotoluene degradation; Styrene degradation; Methane metabolism; Carbon fixation by Calvin cycle; Other carbon fixation pathways; Vitamin B6 metabolism; Nicotinate and nicotinamide metabolism; Pinene, camphor and geraniol degradation; Nitrogen metabolism; Sulfur metabolism; Caprolactam degradation
